One subsystem of AGORA2 Butyricicoccus nov ERR2221182, a genome-scale metabolic model of Butyricicoccus nov ERR2221182, version 2.01: 5 reactions and 12 genes.

1. glutamate racemase, EC 5.1.1.3
   D-Glutamate <=> L-glutamate  (cytosol)
   Genes: ERR2221182.contigs.RAST.CDS.2098

2. Glutamine Synthetase, EC 6.3.1.2
   ATP + L-glutamate + Ammonium => ADP + L-glutamine + proton + hydrogenphosphate  (cytosol)
   Genes: (ERR2221182.contigs.RAST.CDS.2162 or ERR2221182.contigs.RAST.CDS.1341) or ERR2221182.contigs.RAST.CDS.452

3. glutaminase, EC 1.4.1.13, 1.4.7.1, 3.5.1.2, 3.5.1.38, 4.3.3.6, 6.3.4.2, 6.3.5.2, 6.3.5.4, 6.3.5.5
   L-glutamine + Water => L-glutamate + Ammonium  (cytosol)
   Genes: ERR2221182.contigs.RAST.CDS.2113

4. glutamate dehydrogenase (NADP), EC 1.4.1.4
   L-glutamate + Water + Nicotinamide adenine dinucleotide phosphate <=> 2-Oxoglutarate + proton + Nicotinamide adenine dinucleotide phosphate - reduced + Ammonium  (cytosol)
   Genes: ERR2221182.contigs.RAST.CDS.2913

5. L-Glutamate:NADP+ oxidoreductase (transaminating), EC 1.4.1.13
   2 L-glutamate + Nicotinamide adenine dinucleotide phosphate <=> 2-Oxoglutarate + L-glutamine + proton + Nicotinamide adenine dinucleotide phosphate - reduced  (cytosol)
   Genes: (ERR2221182.contigs.RAST.CDS.2796 or ERR2221182.contigs.RAST.CDS.1314 or ERR2221182.contigs.RAST.CDS.1467) and (ERR2221182.contigs.RAST.CDS.2057 or ERR2221182.contigs.RAST.CDS.2159 or ERR2221182.contigs.RAST.CDS.653)

Genes: ERR2221182.contigs.RAST.CDS.2162, ERR2221182.contigs.RAST.CDS.1341, ERR2221182.contigs.RAST.CDS.452, ERR2221182.contigs.RAST.CDS.2913, ERR2221182.contigs.RAST.CDS.2113, ERR2221182.contigs.RAST.CDS.2796, ERR2221182.contigs.RAST.CDS.1314, ERR2221182.contigs.RAST.CDS.1467, ERR2221182.contigs.RAST.CDS.2057, ERR2221182.contigs.RAST.CDS.2159, ERR2221182.contigs.RAST.CDS.653, ERR2221182.contigs.RAST.CDS.2098

Subsystem: Glutamate metabolism